filtered-Reactions.tbl (DriesClose/Validation-PaRMMoSaHN): UDP-N-acetyl-D-glucosamine biosynthesis I
Organism: an organism or community that the file does not name
9 reactions and 4 genes.

- D-glucose-6-phosphate <-> D-fructose-6-phosphate in the cytosol. D-glucose-6-phosphate aldose-ketose-isomerase (EC 5.3.1.9), encoded by KDHFCO_12730. KEGG R00771; MetaNetX MNXR106678.
- L-Glutamine + D-fructose-6-phosphate <-> L-Glutamate + D-Glucosamine phosphate in the cytosol. L-glutamine:D-fructose-6-phosphate isomerase (deaminating) (EC 2.6.1.16, 5.3.1.19), encoded by KDHFCO_07875. KEGG R00768; MetaNetX MNXR106675.
- L-Glutamine + 6-O-phosphonato-beta-D-fructofuranose <-> L-Glutamate + D-Glucosamine phosphate in the cytosol. L-glutamine:D-fructose-6-phosphate isomerase (deaminating) (EC 2.6.1.16, 5.3.1.19), encoded by KDHFCO_07875.
- D-Glucosamine1-phosphate <-> D-Glucosamine phosphate in the cytosol. D-Glucosamine 1-phosphate 1,6-phosphomutase (EC 5.4.2.10), encoded by KDHFCO_02345. KEGG R02060; MetaNetX MNXR102526.
- beta-D-Glucose 6-phosphate <-> D-fructose-6-phosphate in the cytosol. beta-D-Glucose 6-phosphate ketol-isomerase (EC 5.3.1.9), encoded by KDHFCO_12730.
- D-glucose-6-phosphate <-> beta-D-Glucose 6-phosphate in the cytosol. alpha-D-Glucose 6-phosphate ketol-isomerase (EC 5.3.1.9), encoded by KDHFCO_12730.
- Acetyl-CoA + D-Glucosamine1-phosphate -> H+ + CoA + N-Acetyl-D-glucosamine1-phosphate in the cytosol. Acetyl-CoA:D-glucosamine-1-phosphate N-acetyltransferase (EC 2.3.1.157), encoded by KDHFCO_10725.
- UTP + N-Acetyl-D-glucosamine1-phosphate <-> PPi + UDP-N-acetylglucosamine in the cytosol. UTP:N-acetyl-alpha-D-glucosamine-1-phosphate uridylyltransferase (EC 2.7.7.23), encoded by KDHFCO_10725.
- 6-O-phosphonato-alpha-D-glucopyranose <-> 6-O-phosphonato-beta-D-fructofuranose in the cytosol. alpha-D-Glucose 6-phosphate ketol-isomerase (EC 5.3.1.9), encoded by KDHFCO_12730.